One subsystem of Alcanivorax-pacificus (paromita98/RECONSTRUCTION-OF-GENOME-SCALE-METABOLIC-MODEL), a genome-scale metabolic model of Isoalcanivorax pacificus: 5 reactions and 2 genes.

reaction | equation | compartment | EC | gene rule | PMID
D-Glutamine amidohydrolase | H2O + D-Glutamine => NH3 + D-Glutamate | cytosol | 3.5.1.38, 3.5.1.2 | - | -
glutamine synthetase, putative | NH3 + ATP + Undecaprenyl-diphospho-N-acetylmuramoyl-(N-acetylglucosamine)-L-alanyl-D-glutamyl-L-lysyl-D-alanyl-D-alanine => Phosphate + H+ + ADP + Undecaprenyl-diphospho-N-acetylmuramoyl-(N-acetylglucosamine)-L-alanyl-D-glutaminyl-L-lysyl-D-alanyl-D-alanine | cytosol | 6.3.1.2 | NZ_CP004387_1_2773371_2774696 or NZ_CP004387_1_320832_322229 | -
glutamine synthetase, putative | NH3 + ATP + Undecaprenyl-diphospho-N-acetylmuramoyl--N-acetylglucosamine-L-ala-D-glu-meso-2-6-diaminopimeloyl-D-ala-D-ala => Phosphate + H+ + ADP + Undecaprenyl-diphospho-N-acetylmuramoyl-(N-acetylglucosamine)-L-alanyl-D-glutaminyl-meso-2,6-diaminopimeloyl-D-alanyl-D-alanine | cytosol | 6.3.1.2 | NZ_CP004387_1_2773371_2774696 or NZ_CP004387_1_320832_322229 | -
L-Glutamate:ammonia ligase (ADP-forming) | NH3 + ATP + L-Glutamate => Phosphate + H+ + ADP + L-Glutamine | cytosol | 6.3.1.2 | NZ_CP004387_1_2773371_2774696 or NZ_CP004387_1_320832_322229 | -
L-Glutamine amidohydrolase | H2O + L-Glutamine => NH3 + L-Glutamate | cytosol | 3.5.1.38, 3.5.1.2 | - | -

Subsystem: ammonia assimilation cycle III